One subsystem of Model Exported from COBRA Toolbox (beggi9/ElAA4), a genome-scale metabolic model of an organism or community that the file does not name: 5 reactions and 8 genes.

1. Arabinose-5-phosphate isomerase, EC 5.3.1.13
   D-Ribulose 5-phosphate <-> D-Arabinose 5-phosphate  (cytoplasm)
   Genes: COBRAProtein67 or COBRAProtein68

2. Glycerol kinase, EC 2.7.1.30
   ATP + Glycerol -> H+ + ADP + Glycerol 3-phosphate  (cytoplasm)
   Genes: COBRAProtein718

3. Glycerol-3-phosphate dehydrogenase (NADP), EC 1.1.1.94
   NADP+ + Glycerol 3-phosphate <-> H+ + NADPH + Dihydroxyacetone phosphate  (cytoplasm)
   Genes: COBRAProtein641

4. Phosphoglucomutase, EC 5.4.2.2, 5.4.2.8, 5.4.2.5
   D-Glucose 1-phosphate <-> D-Glucose 6-phosphate  (cytoplasm)
   Genes: COBRAProtein231 or COBRAProtein1070 or COBRAProtein1069

5. Phosphopentomutase, EC 5.4.2.7, 5.4.2.2
   Alpha-D-Ribose 1-phosphate <-> Alpha-D-Ribose 5-phosphate  (cytoplasm)
   Genes: COBRAProtein1097

Subsystem: Alternate Carbon Metabolism